CoA synthesis in Citrobacter freundii ATCC 8090
Subsystem of AGORA2 Citrobacter freundii ATCC 8090, a genome-scale metabolic model of Citrobacter freundii ATCC 8090, version 2.01. It holds 13 reactions and 12 genes.

1. ATP:Pantothenate 4-Phosphotransferase (r0578), EC 2.7.1.33
   ATP + pantetheine ⇌ ADP + H+ + Pantetheine 4-phosphate  (cytosol)
   Genes: g.23271.CDS.4482

2. Phosphopantetheine Adenylyltransferase (Ec 2.7.7.3) (PTPAT)
   ATP + H+ + Pantetheine 4-phosphate → Dephospho-CoA + Diphosphate  (cytosol)
   Genes: 1006003.3.peg.1492

3. Dephospho Coenzyme A Kinase (DPCOAK), EC 2.7.1.24
   ATP + Dephospho-CoA → ADP + CoA + H+  (cytosol)
   Genes: 1006003.3.peg.1373

4. 2 dehydropantoate formaldehyde lyase 3 methyl 2 oxobutanoate forming (2DHPL)
   2-Dehydropantoate ⇌ 3-methyl-2-oxobutanoate + formaldehyde  (cytosol)
   Genes: g.23271.CDS.4364

5. 3-methyl-2-oxobutanoate hydroxymethyltransferase (MOHMT), EC 2.1.2.11
   3-methyl-2-oxobutanoate + H2O + 5,10-Methylenetetrahydrofolate → 2-Dehydropantoate + 5,6,7,8-Tetrahydrofolate  (cytosol)
   Genes: 1006003.3.peg.1404

6. 2 dehydropantoate 2 reductase (DPRr), EC 1.1.1.169
   2-Dehydropantoate + H+ + NADPH ⇌ NADP+ + (R)-Pantoate  (cytosol)
   Genes: 1006003.3.peg.370

7. pantothenate synthase (PANTS), EC 6.3.2.1
   beta-alanine + ATP + (R)-Pantoate → AMP + H+ + (R)-Pantothenate + Diphosphate  (cytosol)
   Genes: 1006003.3.peg.1403

8. Pantothenate Kinase (PNTK), EC 2.7.1.33
   ATP + (R)-Pantothenate → D-4-Phosphopantothenate + ADP + H+  (cytosol)
   Genes: 1006003.3.peg.4649

9. Phosphopantothenate-Cysteine Ligase (PPNCL3), EC 6.3.2.-, 6.3.2.5
   D-4-Phosphopantothenate + ATP + L-cysteine → N-((R)-4-Phosphopantothenoyl)-L-cysteine + AMP + H+ + Diphosphate  (cytosol)
   Genes: 1006003.3.peg.1487

10. Phosphopantothenoylcysteine Decarboxylase (PPCDC), EC 4.1.1.36
   N-((R)-4-Phosphopantothenoyl)-L-cysteine + H+ → CO2 + Pantetheine 4-phosphate  (cytosol)
   Genes: 1006003.3.peg.1487

11. (R)-4-Phosphopantothenate:L-Cysteine Ligase Ec:6.3.2.5 (r0671)
   D-4-Phosphopantothenate + CTP + L-cysteine → N-((R)-4-Phosphopantothenoyl)-L-cysteine + CMP + H+ + Diphosphate  (cytosol)
   Genes: g.23271.CDS.1697

12. acyl-carrier protein synthase (ACPS1), EC 2.7.8.7
   apoprotein + CoA → acyl carrier protein + H+ + adenosine 3,5-bismonophosphate(4-)  (cytosol)
   Genes: g.23271.CDS.2137

13. [acyl-carrier-protein] phosphodiesterase (ACPpds), EC 3.1.4.14
   acyl carrier protein + H2O → apoprotein + H+ + Pantetheine 4-phosphate  (cytosol)
   Genes: g.23271.CDS.105

Genes: g.23271.CDS.4364, g.23271.CDS.2137, g.23271.CDS.105, 1006003.3.peg.1373, 1006003.3.peg.370, 1006003.3.peg.1404, 1006003.3.peg.1403, 1006003.3.peg.4649, 1006003.3.peg.1487, 1006003.3.peg.1492, g.23271.CDS.4482, g.23271.CDS.1697